superpathway of chorismate metabolism in Limosilactobacillus reuteri
Subsystem of Lactobacillus reuteri strain LTH5448 (Tjmoutinho/Lactobacillus), a genome-scale metabolic model of Limosilactobacillus reuteri. It holds 3 reactions and 1 gene.
The model file names no subsystems; reactions are grouped by the subsystem or pathway that their identifiers have in BiGG, VMH, KEGG or MetaCyc, so a group may be only a fragment of its pathway.

1. GTP 7,8-8,9-dihydrolase (rxn00299_c), EC 3.5.4.16
   H2O + GTP → Formate + H+ + 7,8-Dihydroneopterin 3'-triphosphate  (cytosol)
   Genes: 1598__SBML_DOT]SBML_DOT__peg_._1373

2. 1,4-dihydroxy-2-naphthoate octaprenyltransferase (rxn08333_c), EC 2.5.1.74
   1-4-Dihydroxy-2-naphthoate + Farnesylfarnesylgeraniol → CO2 + PPi + 2-Demethylmenaquinol 8  (cytosol)

3. S-adenosylmethione:2-demthylmenaquinole methyltransferase (menaquinone 8) (rxn08130_c), EC 2.1.1.163
   S-Adenosyl-L-methionine + 2-Demethylmenaquinol 8 → S-Adenosyl-homocysteine + H+ + Menaquinol 8  (cytosol)